Alanine, aspartate and glutamate metabolism in Streptococcus sp. 1643
Subsystem of 2576376.3 (emmamglass/Bacterial_Pathogens_GENRE_Database), a genome-scale metabolic model of Streptococcus sp. 1643. It holds 13 reactions and 21 genes.
The model file names no subsystems; reactions are grouped by the subsystem or pathway that their identifiers have in BiGG, VMH, KEGG or MetaCyc, so a group may be only a fragment of its pathway.
Gene identifiers with a prefix, such as strn:SNAG_1227, appear to be sequence matches in KEGG and can belong to other species.

reaction | equation | compartment | EC | gene rule | PMID
rxn00278_c: L-Alanine:NAD+ oxidoreductase (deaminating) | H2O + NAD + L-Alanine <-> NADH + NH3 + Pyruvate + H+ | cytosol | 1.4.1.1 | strn:SNAG_1227 | -
rxn38029_c: ALT | 2-Oxoglutarate + L-Alanine <-> Pyruvate + L-Glutamate | cytosol | 2.6.1.2 | sor:SOR_0237 | -
rxn32371_c: Glucosamine--Fructose-6-Phosphate Aminotransferase (Isomerizing) | L-Glutamine + D-fructose-6-phosphate <-> D-Glucosamine phosphate + L-Glutamate | cytosol | 2.6.1.16 | mas:Mahau_0167 or dew:DGWBC_0892 or ccn:H924_09545 or sor:SOR_1725 | -
rxn19836_c: Glutamate-Ammonia Ligase | ATP + NH3 + L-Glutamate -> ADP + Phosphate + L-Glutamine + H+ | cytosol | 6.3.1.2 | sor:SOR_0365 | -
rxn30680_c: GLUN | H2O + L-Glutamine -> NH3 + L-Glutamate | cytosol | 3.5.1.2, 3.5.1.38, 6.3.5.4 | haxi:HAALTHF_04080n or bvo:Pan97_50750 or sor:SOR_1286 or sor:SOR_1285 | -
rxn27887_c: Glutamate Dehydrogenase 2 | H2O + NADP + L-Glutamate <-> NADPH + NH3 + 2-Oxoglutarate + H+ | cytosol | 1.4.1.3, 1.4.1.4 | sor:SOR_0778 or poc:NCTC13071_01678 | -
rxn27889_c: GOGAT | NADP + 2 L-Glutamate <-> NADPH + 2-Oxoglutarate + L-Glutamine + H+ | cytosol | 1.4.1.13 | poc:NCTC13071_01678 | -
rxn27716_c: 2-(Nomega-L-arginino)succinate arginine-lyase (fumarate-forming) | L-Argininosuccinate <-> L-Arginine + Fumarate | cytosol | 4.3.2.1 | dav:DESACE_00540 or stv:V470_09305 | -
rxn27717_c: ARGSS | L-Aspartate + Citrulline + ATP -> PPi + AMP + 2 H+ + L-Argininosuccinate | cytosol | 6.3.4.5 | sor:SOR_1850 | -
rxn30618_c: ASNN | H2O + L-Asparagine -> NH3 + L-Aspartate | cytosol | 3.5.1.1, 3.5.1.38 | lec:LGMK_02530 or sor:SOR_0233 | -
rxn00340_c: L-Aspartate:ammonia ligase (AMP-forming) | ATP + NH3 + L-Aspartate -> PPi + AMP + 2 H+ + L-Asparagine | cytosol | 6.3.1.1, 6.3.5.4 | stv:V470_01200 | -
rxn05984_c: L-Asparagine:2-oxo-acid aminotransferase | 2-Oxo acid + L-Asparagine <-> 2-Oxosuccinamate + L-Amino acid | cytosol | 2.6.1.14 | strn:SNAG_0613 | -
rxn00348_c: Aspartate Racemase | L-Aspartate <-> D-Aspartate | cytosol | 5.1.1.13 | stv:V470_00280 | -

Genes: dav:DESACE_00540, stv:V470_09305, sor:SOR_1850, mas:Mahau_0167, dew:DGWBC_0892, ccn:H924_09545, sor:SOR_1725, haxi:HAALTHF_04080n, bvo:Pan97_50750, sor:SOR_1286, sor:SOR_1285, lec:LGMK_02530, sor:SOR_0233, strn:SNAG_0613, strn:SNAG_1227, sor:SOR_0365, sor:SOR_0237, stv:V470_01200, sor:SOR_0778, poc:NCTC13071_01678, stv:V470_00280